AGORA2 Enterococcus faecium UAA431: Vitamin B2 metabolism
Organism: Enterococcus faecium UAA431
4 reactions and 6 genes.

1. Ferroxidase (FERO), EC 1.16.3.1
   4 Fe2+ + 4 proton + O2 => 4 Fe3+ + 2 Water  (cytosol)
   Genes: UIY_RS04990 or UIY_RS06225

2. GTP diphosphokinase (GTPDPK), EC 2.7.6.5
   ATP + GTP => AMP + Guanosine 3-diphosphate 5-triphosphate + proton  (cytosol)
   Genes: (UIY_RS17880 or UIY_RS13850) or UIY_RS13745

3. Riboflavin Kinase (RBFK), EC 2.7.1.26
   ATP + Riboflavin => ADP + FMN + proton  (cytosol)
   Genes: 1158639.3.2018_17_19.peg

4. FMN Adenylyltransferase (FMNAT), EC 2.7.7.2
   ATP + FMN + proton => Flavin adenine dinucleotide oxidized + Diphosphate  (cytosol)
   Genes: 1158639.3.2018_17_19.peg

Genes: UIY_RS04990, UIY_RS06225, 1158639.3.2018_17_19.peg, UIY_RS17880, UIY_RS13850, UIY_RS13745